One subsystem of ec3HP (hongzhonglu/Unified_Yeast_GEMs_Database), a genome-scale metabolic model of Saccharomyces cerevisiae S288C: 40 reactions and 19 genes.
The model file names no subsystems; reactions are grouped by the subsystem or pathway that their identifiers have in BiGG, VMH, KEGG or MetaCyc, so a group may be only a fragment of its pathway.

- ethanol + NAD + 1.9425e-06 prot_P00331 -> acetaldehyde + H+ + NADH in the cytoplasm. alcohol dehydrogenase (ethanol to acetaldehyde) (No1), encoded by ADH2 [YMR303C].
- acetaldehyde + H+ + NADH -> pmet_r_2115 in the cytoplasm. alcohol dehydrogenase, (acetaldehyde to ethanol) (arm), encoded by ADH5 [YBR145W] or ADH1 [YOL086C].
- acetaldehyde + H2O + NAD -> pmet_r_2116 in the cytoplasm. acetaldehyde dehydrogenase (arm), encoded by HFD1 [YMR110C] or ALD2 [YMR170C] or ALD5 [YER073W] or ALD4 [YOR374W].
- acetaldehyde + H+ + NADH -> pmet_r_0165 in the mitochondrion. mitochondrial alcohol dehydrogenase (arm), encoded by ADH4 [YGL256W] or ADH3 [YMR083W].
- 2-methylbutanal + H+ + NADH -> pmet_r_0166 in the cytoplasm. aldehyde dehydrogenase (2-methylbutanol, NAD) (arm), encoded by ADH5 [YBR145W] or SFA1 [YDL168W] or ADH1 [YOL086C].
- 2-methylbutanal + H+ + NADH -> pmet_r_0167 in the mitochondrion. aldehyde dehydrogenase (2-methylbutanol, NAD) (arm), encoded by ADH4 [YGL256W] or ADH3 [YMR083W].
- H+ + NADH + phenylacetaldehyde -> pmet_r_0169 in the cytoplasm. aldehyde dehydrogenase (2-phenylethanol, NAD) (arm), encoded by ADH5 [YBR145W] or SFA1 [YDL168W] or ADH1 [YOL086C].
- H+ + NADH + phenylacetaldehyde -> pmet_r_0170 in the mitochondrion. aldehyde dehydrogenase (2-phenylethanol, NAD) (arm), encoded by ADH4 [YGL256W] or ADH3 [YMR083W].
- 3-aminopropanal + H2O + NAD -> pmet_r_0172 in the cytoplasm. aldehyde dehydrogenase (3-aminopropanal, NAD) (arm), encoded by HFD1 [YMR110C] or ALD3 [YMR169C] or ALD2 [YMR170C].
- 3-methylbutanal + H+ + NADH -> pmet_r_0179 in the cytoplasm. aldehyde dehydrogenase (isoamyl alcohol, NAD) (arm), encoded by ADH5 [YBR145W] or SFA1 [YDL168W] or ADH1 [YOL086C].
- 3-methylbutanal + H+ + NADH -> pmet_r_0180 in the mitochondrion. aldehyde dehydrogenase (isoamyl alcohol, NAD) (arm), encoded by ADH4 [YGL256W] or ADH3 [YMR083W].
- H+ + isobutyraldehyde + NADH -> pmet_r_0182 in the cytoplasm. aldehyde dehydrogenase (isobutyl alcohol, NAD) (arm), encoded by ADH5 [YBR145W] or SFA1 [YDL168W] or ADH1 [YOL086C].
- H+ + isobutyraldehyde + NADH -> pmet_r_0183 in the mitochondrion. aldehyde dehydrogenase (isobutyl alcohol, NAD) (arm), encoded by ADH4 [YGL256W] or ADH3 [YMR083W].
- H2O + NAD + phenylacetaldehyde -> pmet_r_0185 in the cytoplasm. aldehyde dehydrogenase (phenylacetaldehyde, NAD) (arm), encoded by ALD3 [YMR169C] or ALD2 [YMR170C].
- H+ + indol-3-ylacetaldehyde + NADH -> pmet_r_0186 in the cytoplasm. aldehyde dehydrogenase (tryptophol, NAD) (arm), encoded by ADH5 [YBR145W] or SFA1 [YDL168W] or ADH1 [YOL086C].
- H+ + indol-3-ylacetaldehyde + NADH -> pmet_r_0187 in the mitochondrion. aldehyde dehydrogenase (tryptophol, NAD) (arm), encoded by ADH4 [YGL256W] or ADH3 [YMR083W].
- formaldehyde + glutathione + NAD + 0.000217014 prot_P32771 -> H+ + NADH + S-formylglutathione in the cytoplasm. formaldehyde dehydrogenase (No1), encoded by SFA1 [YDL168W].
- H2O + NADP(+) + succinic semialdehyde + 1.22911e-05 prot_P38067 -> 2 H+ + NADPH + succinate in the cytoplasm. succinate-semialdehyde dehydrogenase (NADP) (No1), encoded by UGA2 [YBR006W].
- 2-oxoadipic acid + L-glutamate -> pmet_r_0018 in the cytoplasm. 2-aminoadipate transaminase (arm), encoded by YER152C or ARO8 [YGL202W] or BNA3 [YJL060W].
- 2-oxoglutarate + L-aspartate + 8.62664e-07 prot_P23542 -> L-glutamate + oxaloacetate in the cytoplasm. aspartate transaminase (No1), encoded by AAT2 [YLR027C].
- 3-(imidazol-4-yl)-2-oxopropyl dihydrogen phosphate + L-glutamate + 8.96057e-08 prot_P07172 -> 2-oxoglutarate + L-histidinol phosphate in the cytoplasm. histidinol-phosphate transaminase (No1), encoded by HIS5 [YIL116W].
- 2-oxoglutarate + erythro-4-hydroxy-L-glutamic acid + 8.62664e-07 prot_P23542 -> 4-hydroxy-2-oxoglutarate + L-glutamate in the cytoplasm. L-erythro-4-hydroxyglutamate:2-oxoglutarate aminotransferase (No1), encoded by AAT2 [YLR027C].
- 3-(4-hydroxyphenyl)pyruvate + L-glutamate + 2.31481e-07 prot_P53090 -> 2-oxoglutarate + L-tyrosine in the cytoplasm. tyrosine transaminase (No1), encoded by ARO8 [YGL202W].
- 2-oxoglutarate + L-phenylalanine + 2.31481e-07 prot_P53090 -> keto-phenylpyruvate + L-glutamate in the cytoplasm. phenylalanine transaminase (No1), encoded by ARO8 [YGL202W].
- keto-phenylpyruvate + L-tryptophan + 7.93651e-07 prot_P38840 -> indole-3-pyruvate + L-phenylalanine in the cytoplasm. tryptophan transaminase (No1), encoded by ARO9 [YHR137W].
- L-phenylalanine + pyruvate + 2.31481e-07 prot_P38840 -> keto-phenylpyruvate + L-alanine in the cytoplasm. phenylalanine transaminase (No1), encoded by ARO9 [YHR137W].
- keto-phenylpyruvate + L-glutamate + 2.31481e-07 prot_P53090 -> 2-oxoglutarate + L-phenylalanine in the cytoplasm. phenylalanine transaminase (reversible) (No1), encoded by ARO8 [YGL202W].
- 2-oxoglutarate + L-tryptophan + 7.93651e-07 prot_P53090 -> indole-3-pyruvate + L-glutamate in the cytoplasm. tryptophan transaminase (No1), encoded by ARO8 [YGL202W].
- L-glutamate + oxaloacetate + 4.83933e-07 prot_P23542 -> 2-oxoglutarate + L-aspartate in the cytoplasm. aspartate transaminase (reversible) (No1), encoded by AAT2 [YLR027C].
- 2-oxoglutarate + L-2-aminoadipate -> pmet_r_0018_REV in the cytoplasm. 2-aminoadipate transaminase (reversible) (arm), encoded by YER152C or ARO8 [YGL202W] or BNA3 [YJL060W].
- 2-oxoglutarate + L-tyrosine + 5.55556e-07 prot_P53090 -> 3-(4-hydroxyphenyl)pyruvate + L-glutamate in the cytoplasm. tyrosine transaminase (reversible) (No1), encoded by ARO8 [YGL202W].
- 3-(4-hydroxyphenyl)pyruvate + L-alanine + 1.80375e-07 prot_P38840 -> L-tyrosine + pyruvate in the cytoplasm. tyrosine transaminase (No1), encoded by ARO9 [YHR137W].
- L-tyrosine + pyruvate + 5.55556e-07 prot_P38840 -> 3-(4-hydroxyphenyl)pyruvate + L-alanine in the cytoplasm. tyrosine transaminase (reversible) (No1), encoded by ARO9 [YHR137W].
- keto-phenylpyruvate + L-alanine + 1.80375e-07 prot_P38840 -> L-phenylalanine + pyruvate in the cytoplasm. phenylalanine transaminase (reversible) (No1), encoded by ARO9 [YHR137W].
- L-glutamate [mitochondrion] + oxaloacetate [mitochondrion] + 4.83933e-07 prot_Q01802 [cytoplasm] -> 2-oxoglutarate [mitochondrion] + L-aspartate [mitochondrion]. aspartate transaminase (No1), encoded by AAT1 [YKL106W].
- 2-oxoglutarate [mitochondrion] + erythro-4-hydroxy-L-glutamic acid [mitochondrion] + 8.62664e-07 prot_Q01802 [cytoplasm] -> 4-hydroxy-2-oxoglutarate [mitochondrion] + L-glutamate [mitochondrion]. L-erythro-4-hydroxyglutamate:2-oxoglutarate aminotransferase (No1), encoded by AAT1 [YKL106W].
- 2-oxoglutarate [peroxisome] + L-aspartate [peroxisome] + 8.62664e-07 prot_P23542 [cytoplasm] -> L-glutamate [peroxisome] + oxaloacetate [peroxisome]. aspartate transaminase (No1), encoded by AAT2 [YLR027C].
- 3-(4-hydroxyphenyl)pyruvate [peroxisome] + L-glutamate [peroxisome] + 4.14594e-07 prot_P23542 [cytoplasm] -> 2-oxoglutarate [peroxisome] + L-tyrosine [peroxisome]. tyrosine transaminase (No1), encoded by AAT2 [YLR027C].
- 2-oxoglutarate [peroxisome] + erythro-4-hydroxy-L-glutamic acid [peroxisome] + 8.62664e-07 prot_P23542 [cytoplasm] -> 4-hydroxy-2-oxoglutarate [peroxisome] + L-glutamate [peroxisome]. L-erythro-4-hydroxyglutamate:2-oxoglutarate aminotransferase (No1), encoded by AAT2 [YLR027C].
- L-glutamate [peroxisome] + oxaloacetate [peroxisome] + 4.83933e-07 prot_P23542 [cytoplasm] -> 2-oxoglutarate [peroxisome] + L-aspartate [peroxisome]. aspartate transaminase (reversible) (No1), encoded by AAT2 [YLR027C].

Genes: YER152C, ARO8, BNA3, ADH2, ADH4, ADH3, ADH5, SFA1, ADH1, HFD1, ALD3, ALD2, AAT2, AAT1, HIS5, UGA2, ALD5, ALD4, ARO9

Subsystem: Tyrosine metabolism